One subsystem of AGORA2 Streptococcus salivarius JIM8777, a genome-scale metabolic model of Streptococcus salivarius JIM8777, version 2.01: 12 reactions and 13 genes.

- 5-hydroxy-L-tryptophan + H+ => CO2 + Serotonin in the cytosol. 5-Hydroxy-L-Tryptophan Decarboxy-Lyase (EC 4.1.1.28), encoded by g.26457.CDS.395. MetaNetX MNXR95078.
- 5-hydroxykynurenine + H+ => 5-Hydroxykynurenamine + CO2 in the cytosol. 5-Hydroxykynurenamine Decarboxy-Lyase (EC 4.1.1.28), encoded by g.26457.CDS.395. MetaNetX MNXR279.
- chorismate + L-glutamine => anthranilate + L-glutamate + H+ + Pyruvate in the cytosol. anthranilate synthase (EC 4.1.3.27), encoded by 347253.5.1529_2.peg or 347253.5.1530_1.peg. MetaNetX MNXR32743.
- anthranilate + 5-Phospho-alpha-D-ribose 1-diphosphate => Diphosphate + N-(5-Phospho-D-ribosyl)anthranilate in the cytosol. anthranilate phosphoribosyltransferase (EC 2.4.2.18), encoded by 347253.5.1528_5.peg. MetaNetX MNXR68365.
- N-(5-Phospho-D-ribosyl)anthranilate <=> 1-(2-Carboxyphenylamino)-1-deoxy-D-ribulose 5-phosphate in the cytosol. phosphoribosylanthranilate isomerase (EC 5.3.1.24), encoded by 347253.5.1526_6.peg. MetaNetX MNXR4422.
- 1-(2-Carboxyphenylamino)-1-deoxy-D-ribulose 5-phosphate + H+ => C-(3-Indolyl)-glycerol 3-phosphate + CO2 + H2O in the cytosol. indole-3-glycerol-phosphate synthase (EC 4.1.1.48), encoded by 347253.5.1527_9.peg. MetaNetX MNXR3091.
- C-(3-Indolyl)-glycerol 3-phosphate + L-serine => Glyceraldehyde 3-phosphate + H2O + L-tryptophan in the cytosol. tryptophan synthase (indoleglycerol phosphate) (EC 4.2.1.20), encoded by 347253.5.1524_10.peg or 347253.5.1525_11.peg. MetaNetX MNXR7565.
- H+ + L-tryptophan => CO2 + Tryptamine in the cytosol. L-Tryptophan Decarboxy-Lyase (EC 4.1.1.28), encoded by g.26457.CDS.395. Rhea 30342; KEGG R00685; MetaNetX MNXR101250.
- 2-Oxoglutarate + L-tryptophan <=> L-glutamate + Indolepyruvate in the cytosol. tryptophan transaminase (EC 2.6.1.27), encoded by 347253.5.peg.751.
- C-(3-Indolyl)-glycerol 3-phosphate => Glyceraldehyde 3-phosphate + Indole in the cytosol. tryptophan synthase (indoleglycerol phosphate) (EC 4.1.2.8, 4.2.1.20), encoded by 347253.5.peg.1524 or 347253.5.peg.1525.
- Indole + L-serine => H2O + L-tryptophan in the cytosol. tryptophan synthase (indole) (EC 4.2.1.122, 4.2.1.20), encoded by 347253.5.peg.1524 or 347253.5.peg.1525.
- chorismate + Ammonium => anthranilate + H2O + H+ + Pyruvate in the cytosol. anthranilate synthase 2 (EC 4.1.3.27), encoded by 347253.5.peg.1529 or 347253.5.peg.1530. MetaNetX MNXR81688.

Subsystem: Tryptophan metabolism